adenosylcobalamin biosynthesis from adenosylcobinamide-GDP II in Isoalcanivorax pacificus
Subsystem of Alcanivorax-pacificus (paromita98/RECONSTRUCTION-OF-GENOME-SCALE-METABOLIC-MODEL), a genome-scale metabolic model of Isoalcanivorax pacificus. It holds 4 reactions.

- H2O + alpha-Ribazole 5'-phosphate => Phosphate + alpha-Ribazole in the cytosol. alpha-ribazole 5-phosphate phosphatase (EC 3.1.3.73), no gene assigned.
- alpha-Ribazole + Adenosylcobinamide-GDP <=> H+ + GMP + Calomide in the cytosol. Adenosylcobalamin 5'-phosphate synthase (EC 2.7.8.26), no gene assigned.
- Adenosylcobinamide-GDP + N1-(5-Phospho-alpha-D-ribosyl)-5-hydroxybenzimidazole => H+ + GMP + Coalpha-[alpha-(5-hydroxybenzimidazolyl)]-Cobeta-adenosylcobamide 5'-phosphate in the cytosol. adenosylcobinamide-GDP ribazoletransferase (EC 2.7.8.26), no gene assigned.
- H2O + Coalpha-[alpha-(5-hydroxybenzimidazolyl)]-Cobeta-adenosylcobamide 5'-phosphate => Phosphate + Coalpha-[alpha-(5-hydroxybenzimidazolyl)]-Cobeta-adenosylcobamide in the cytosol. adenosylcobalamin/?-ribazole phosphatase (EC 3.1.3.73), no gene assigned.